AGORA2 Escherichia coli MS 185 1: Thiamine metabolism
Organism: Escherichia coli MS 185 1
15 reactions and 22 genes.

reaction | equation | compartment | EC | gene rule | PMID
4-amino-5-hydroxymethyl-2-methylpyrimidine synthetase | 5-amino-1-(5-phospho-D-ribosyl)imidazole + H2O → 4-Amino-5-hydroxymethyl-2-methylpyrimidine + glycolaldehyde + 0.5 O2 + phosphate | cytosol | - | HMPREF9549_RS14985 | -
hydroxymethylpyrimidine kinase (ATP) | 4-Amino-5-hydroxymethyl-2-methylpyrimidine + ATP → 4-Amino-2-methyl-5-phosphomethylpyrimidine + ADP + H+ | cytosol | 2.7.1.49 | HMPREF9549_RS10355 | -
phosphomethylpyrimidine kinase | 4-Amino-2-methyl-5-phosphomethylpyrimidine + ATP → 2-Methyl-4-amino-5-hydroxymethylpyrimidine diphosphate + ADP | cytosol | 2.7.4.7 | 749546.3.2878_18.peg | -
thiamine-phosphate diphosphorylase | 2-Methyl-4-amino-5-hydroxymethylpyrimidine diphosphate + 4-Methyl-5-(2-phosphoethyl)-thiazole + H+ → Diphosphate + Thiamin monophosphate | cytosol | 2.5.1.3 | HMPREF9549_RS14990 | -
Thiamin Phosphatase | H2O + Thiamin monophosphate → phosphate + Thiamin | cytosol | 3.1.3.1, 3.1.3.100, 3.1.3.2 | WP_001298457.1 | -
thiamine kinase | ATP + Thiamin → ADP + H+ + Thiamin monophosphate | cytosol | 2.7.1.89 | HMPREF9549_RS0124390 or WP_001116601.1 | -
thiamine-phosphate kinase | ATP + Thiamin monophosphate → ADP + Thiamine diphosphate | cytosol | 2.7.4.16 | HMPREF9549_RS07155 or WP_000742109.1 | -
Thiamine-phosphate diphosphorylase | 2-Methyl-4-amino-5-hydroxymethylpyrimidine diphosphate + 4-Methyl-5-[2-(phosphonooxy)ethyl]-1,3-thiazole-2-carboxylate + 2 H+ ⇌ CO2 + Diphosphate + Thiamin monophosphate | cytosol | - | 749546.3.1674_5.peg | -
thiaminase | H2O + Thiamin → 4-Amino-5-hydroxymethyl-2-methylpyrimidine + 4-Methyl-5-(2-hydroxyethyl)-thiazole + H+ | cytosol | 3.5.99.2 | WP_000766877.1 or HMPREF9549_RS21950 or WP_001237080.1 | -
hydroxyethylthiazole kinase | 4-Methyl-5-(2-hydroxyethyl)-thiazole + ATP → 4-Methyl-5-(2-phosphoethyl)-thiazole + ADP + H+ | cytosol | 2.7.1.50 | HMPREF9549_RS10350 or WP_001195613.1 | -
4-amino-2-methyl-5-phosphomethylpyrimidine synthetase | 5-amino-1-(5-phospho-D-ribosyl)imidazole + H2O + NAD+ → 4-Amino-2-methyl-5-phosphomethylpyrimidine + 2 Formate + 3 H+ + NADH | cytosol | - | - | -
4-amino-2-methyl-5-phosphomethylpyrimidine synthetase | 5-amino-1-(5-phospho-D-ribosyl)imidazole + S-Adenosyl-L-methionine → 4-Amino-2-methyl-5-phosphomethylpyrimidine + carbon monoxide + 5-Deoxyadenosine + Formate + 2 H+ + L-methionine | cytosol | - | 749546.3.1675_16.peg | -
tRNA uracil 4-sulfurtransferase | Adenylyl-[ThiS protein] + S-sulfanylcysteine-[IscS protein] + NADPH ⇌ AMP + HS-[IscS protein] + NADP+ + Thiocarboxy-[ThiS protein] | cytosol | - | 749546.3.3530_15.peg | -
Thiazole synthase | 1-deoxy-D-xylulose 5-phosphate + Iminoglycine + Thiocarboxy-[ThiS protein] ⇌ 2-[(2R,5Z)-2-Carboxy-4-methylthiazol-5(2H)-ylidene]ethyl phosphate + 2 H2O + H+ + [ThiS protein] | cytosol | - | 749546.3.1671.peg | -
thiazole phosphate synthesis | ATP + L-cysteine + 1-deoxy-D-xylulose 5-phosphate + L-tyrosine → 4-Hydroxy-benzyl alcohol + 4-Methyl-5-(2-phosphoethyl)-thiazole + L-alanine + AMP + CO2 + H2O + H+ + Diphosphate | cytosol | - | HMPREF9549_RS15005 and unknown gene and HMPREF9549_RS14995 and unknown genes and (HMPREF9549_RS15000 or WP_001166248.1) | -

Genes: HMPREF9549_RS14985, 749546.3.1675_16.peg, 749546.3.1671.peg, HMPREF9549_RS10350, WP_001195613.1, HMPREF9549_RS10355, 749546.3.2878_18.peg, 749546.3.3530_15.peg, WP_001298457.1, HMPREF9549_RS15005, HMPREF9549_RS14995, HMPREF9549_RS15000, WP_001166248.1, HMPREF9549_RS0124390, WP_001116601.1, WP_000766877.1, HMPREF9549_RS21950, WP_001237080.1, HMPREF9549_RS07155, WP_000742109.1, HMPREF9549_RS14990, 749546.3.1674_5.peg